SRR9274607.asm1 (Gibbons-Lab/2021_microbiome_course_data): Nucleotide Metabolism
Organism: an organism or community that the file does not name
47 reactions and 19 genes.
The model file names no subsystems; reactions are grouped by the subsystem or pathway that their identifiers have in BiGG, VMH, KEGG or MetaCyc, so a group may be only a fragment of its pathway.

1. Adenylate kinase (Inorganic triphosphate) (ADK2), EC 2.7.4.3
   AMP + Inorganic triphosphate ⇌ ADP + Diphosphate  (cytosol)
   Genes: k141_712_4
   MetaNetX MNXR95451

2. Adenylate kinase (Inorganic triphosphate) (ADK2_1)
   AMP + Inorganic triphosphate ⇌ ADP + Diphosphate  (cytosol)
   Genes: k141_712_4

3. NCAIR synthetase and NCAIR mutase (AIRC4)
   5-amino-1-(5-phospho-D-ribosyl)imidazole + ATP + Bicarbonate → 5-amino-1-(5-phospho-D-ribosyl)imidazole-4-carboxylate + ADP + H+ + Phosphate  (cytosol)
   Genes: k141_2188_44

4. Aspartate carbamoyltransferase (ASPCT_2)
   L-Aspartate + Carbamoyl phosphate → N-Carbamoyl-L-aspartate + H+ + Phosphate  (cytosol)
   Genes: k141_845_23

5. ATP pyridoxal 5'-phosphotransferase (ATPX5P)
   ATP + Pyridoxamine → ADP + Pyridoxamine 5'-phosphate + H+  (cytosol)
   Genes: k141_845_128

6. DTTP cytidine 5'-phosphotransferase (CDDTPP)
   Cytidine + DTTP ⇌ CMP + DTDP + H+  (cytosol)
   Genes: k141_2274_2

7. CMP deaminase (CMPDAi), EC 3.5.4.12
   CMP + H2O + H+ → Ammonium + UMP  (cytosol)
   Genes: k141_1319_117 or k141_2055_8
   MetaNetX MNXR96803

8. CTP synthase  NH3 (CTPS1), EC 6.3.4.2
   ATP + Ammonium + UTP → ADP + CTP + 2 H+ + Phosphate  (cytosol)
   Genes: k141_2016_50
   Rhea 16597, 16598; KEGG R00571; MetaNetX MNXR96944

9. Cytidine kinase (ATP) (CYTDK1_1)
   ATP + Cytidine → ADP + CMP + H+  (cytosol)
   Genes: k141_2274_2

10. Cytidine kinase (GTP) (CYTDK2_1)
   Cytidine + GTP → CMP + GDP + H+  (cytosol)
   Genes: k141_2274_2

11. Cytidylate kinase (dCMP,dGTP) (CYTK11_1)
   Cytidine + DGTP ⇌ CMP + DGDP + H+  (cytosol)
   Genes: k141_2274_2

12. DATP cytidine 5'-phosphotransferase (DACTPP)
   Cytidine + DATP → CMP + DADP + H+  (cytosol)
   Genes: k141_2274_2

13. DATP uridine 5'-phosphotransferase (DAUPP)
   DATP + Uridine → DADP + UMP + H+  (cytosol)
   Genes: k141_2274_2

14. DCTP cytidine 5'-phosphotransferase (DCPP)
   Cytidine + DCTP → CMP + DCDP + H+  (cytosol)
   Genes: k141_2274_2

15. DGTP uridine 5'-phosphotransferase (DGUPP)
   DGTP + Uridine → DGDP + UMP + H+  (cytosol)
   Genes: k141_2274_2

16. Dihydoorotic acid dehydrogenase NAD (DHORD6)
   (S)-Dihydroorotate + NAD+ → H+ + NADH + Orotate  (cytosol)
   Genes: k141_1552_32 and k141_1552_33

17. Deoxyribokinase (DRBK_1)
   ATP + Deoxyribose → 2-Deoxy-D-ribose 5-phosphate + ADP + H+  (cytosol)
   Genes: k141_1669_22

18. DTTP uridine 5'-phosphotransferase (DTUPP)
   DTTP + Uridine → DTDP + UMP + H+  (cytosol)
   Genes: k141_2274_2

19. DUTP cytidine 5'-phosphotransferase (DUCYTP)
   Cytidine + DUTP → CMP + DUDP + H+  (cytosol)
   Genes: k141_2274_2

20. DUTP diphosphatase (DUTPDP_1)
   DUTP + H2O → DUMP + Diphosphate + H+  (cytosol)
   Genes: k141_1339_74

21. 5'-nucleotidase (dUMP) (NTD1_1)
   DUMP + H2O → Deoxyuridine + Phosphate  (cytosol)
   Genes: k141_2188_22 or k141_907_9

22. Deoxyuridine kinase (ATP:Deoxyuridine) (DURIK1_1)
   ATP + Deoxyuridine → ADP + DUMP + H+  (cytosol)
   Genes: k141_907_9

23. Deoxyuridine phosphorylase (DURIPP_1)
   Deoxyuridine + Phosphate ⇌ 2-Deoxy-D-ribose 1-phosphate + Uracil  (cytosol)
   Genes: k141_594_23

24. Purine-nucleoside phosphorylase (Deoxyadenosine) (PUNP2_1)
   Deoxyadenosine + Phosphate ⇌ 2-Deoxy-D-ribose 1-phosphate + Adenine  (cytosol)
   Genes: k141_594_23

25. Purine-nucleoside phosphorylase (Deoxyguanosine) (PUNP4_1)
   Deoxyguanosine + Phosphate ⇌ 2-Deoxy-D-ribose 1-phosphate + Guanine  (cytosol)
   Genes: k141_594_23

26. Purine-nucleoside phosphorylase (Deoxyinosine) (PUNP6_1)
   Deoxyinosine + Phosphate ⇌ 2-Deoxy-D-ribose 1-phosphate + Hypoxanthine  (cytosol)
   Genes: k141_594_23

27. Purine-nucleoside phosphorylase (Inosine) (PUNP5_1)
   Inosine + Phosphate ⇌ Hypoxanthine + Alpha-D-Ribose 1-phosphate  (cytosol)
   Genes: k141_594_23

28. Purine-nucleoside phosphorylase (Adenosine) (PUNP1_1)
   Adenosine + Phosphate ⇌ Adenine + Alpha-D-Ribose 1-phosphate  (cytosol)
   Genes: k141_594_23

29. Purine-nucleoside phosphorylase (Xanthosine) (PUNP7_1)
   Phosphate + Xanthosine ⇌ Alpha-D-Ribose 1-phosphate + Xanthine  (cytosol)
   Genes: k141_594_23

30. DUTP uridine 5'-phosphotransferase (DUUPP)
   DUTP + Uridine → DUDP + UMP + H+  (cytosol)
   Genes: k141_2274_2

31. Glutamyl-tRNA synthetase (GLUTRS_3)
   ATP + L-Glutamate + TRNA (Glu) → AMP + L-Glutamyl-tRNA(Glu) + Diphosphate  (cytosol)
   Genes: k141_128_78

32. 5-Methylcytosine aminohydrolase (MCSNAH), EC 3.5.4.1
   5-Methylcytosine + H2O + H+ → Ammonium + Thymine  (cytosol)
   Genes: k141_1358_24
   Rhea 30759, 30760; KEGG R01411; MetaNetX MNXR101425

33. Nucleoside triphosphate pyrophosphorylase (ditp) (NTPP10_1)
   DITP(4-) + H2O → DIMP C10H12N4O7P + Diphosphate + H+  (cytosol)
   Genes: k141_566_2

34. Nucleoside triphosphate pyrophosphorylase (xtp) (NTPP11_1)
   H2O + XTP → Diphosphate + Xanthosine 5'-phosphate + H+  (cytosol)
   Genes: k141_566_2

35. Nucleoside triphosphate pyrophosphorylase (dgtp) (NTPP1_1)
   DGTP + H2O → DGMP + Diphosphate + H+  (cytosol)
   Genes: k141_566_2

36. Nucleoside triphosphate pyrophosphorylase (gtp) (NTPP2_1)
   GTP + H2O → GMP + Diphosphate + H+  (cytosol)
   Genes: k141_566_2

37. Nucleoside triphosphate pyrophosphorylase (utp) (NTPP8_1)
   H2O + UTP → Diphosphate + UMP + H+  (cytosol)
   Genes: k141_566_2

38. Nucleoside triphosphate pyrophosphorylase (itp) (NTPP9_1)
   H2O + ITP → IMP + Diphosphate + H+  (cytosol)
   Genes: k141_566_2

39. Purine-nucleoside phosphorylase (Guanosine) (PUNP3_1)
   Guanosine + Phosphate → Guanine + Alpha-D-Ribose 1-phosphate  (cytosol)
   Genes: k141_594_23

40. Thymidine kinase (ATP:thymidine) (TMDK1_1)
   ATP + Thymidine → ADP + DTMP + H+  (cytosol)
   Genes: k141_907_9

41. UTP cytidine 5'-phosphotransferase (UCPP)
   Cytidine + UTP → CMP + UDP + H+  (cytosol)
   Genes: k141_2274_2

42. DCTP uridine 5'-phosphotransferase (UDCTPP)
   DCTP + Uridine → DCDP + UMP + H+  (cytosol)
   Genes: k141_2274_2

43. UTP uridine 5'-phosphotransferase (UDUPP)
   Uridine + UTP → UDP + UMP + H+  (cytosol)
   Genes: k141_2274_2

44. Uridine kinase (ATP:Uridine) (URIK1_1)
   ATP + Uridine → ADP + UMP + H+  (cytosol)
   Genes: k141_2274_2

45. Uridine kinase (GTP:Uridine) (URIK2_1)
   GTP + Uridine → GDP + UMP + H+  (cytosol)
   Genes: k141_2274_2

46. Uridine kinase (ITP:Uridine) (URIK3_1)
   ITP + Uridine → IDP + UMP + H+  (cytosol)
   Genes: k141_2274_2

47. ITP cytidine 5'-phosphotransferase (UUPP)
   Cytidine + ITP → CMP + IDP + H+  (cytosol)
   Genes: k141_844_74

Genes: k141_712_4, k141_2188_44, k141_845_23, k141_845_128, k141_2274_2, k141_1319_117, k141_2055_8, k141_2016_50, k141_1552_32, k141_1552_33, k141_1669_22, k141_907_9, k141_594_23, k141_1339_74, k141_128_78, k141_1358_24, k141_2188_22, k141_566_2, k141_844_74